Cobalamin transport and metabolism - Sphingobacterium sp. 21
KEGG pathway shg04980
Organism: Sphingobacterium sp. 21 (Prokaryotes > Bacteria > Bacteroidota > Sphingobacterium)
Genes are placed on KEGG's reference pathway by orthology. The organism may not use every step.
Class: Organismal Systems > Digestive system

Interactions and regulation (reference wiring, genes placed by orthology)
  Key: -> activation, -| inhibition, => induced expression, =| repressed expression, --- binding, -+- dissociation, ..> indirect effect, -/- lost interaction, ... state change.
  Sph21_3515 [MMAB] -> Cob(II)alamin (binding/association)

Genes
  Sph21_3515: ATP/cobalamin adenosyltransferase [K00798; EC 2.5.1.17]
  Sph21_0379: methionine synthase [K00548; EC 2.1.1.13]
